AGORA2 Staphylococcus aureus subsp aureus 21202: Drug metabolism
Organism: Staphylococcus aureus subsp aureus 21202
4 reactions and 3 genes.

1. 5-aminosalicylic acid acetylation
   5-Aminosalicylic Acid (Mesalamine) [extracellular space] + Acetyl-CoA [cytosol] => N-Acetyl-5-Aminosalicylic Acid [extracellular space] + CoA [cytosol]
   Genes: 904732.3.259_49.peg

2. Glycerone Phosphate Phosphohydrolase (Fostamatinib)
   O2 [extracellular space] + R788 (Fostamatinib) [extracellular space] => CO2 [extracellular space] + H+ [cytosol] + phosphate [cytosol] + R406 [extracellular space]
   Genes: 904732.3.1551.peg

3. Cytidine Deaminase (Gemcitabine)
   Gemcitabine + H2O + H+ => 2,2-Difluorodeoxyuridine + Ammonium  (cytosol)
   Genes: 904732.3.2433.peg

4. 5-aminosalicylic acid acetylation
   Acetyl-CoA [cytosol] + Isoniazid [extracellular space] <=> N-Acetylisoniazid [extracellular space] + CoA [cytosol]
   Genes: 904732.3.259_49.peg